Nitrogen metabolism in Dialister invisus (metagenomic species pangenome msp_0212)
Subsystem of Gut microbiome atlas model msp_0212, a genome-scale metabolic model of Dialister invisus (metagenomic species pangenome msp_0212). It holds 4 reactions.
The model file names no subsystems; reactions are grouped by the subsystem or pathway that their identifiers have in BiGG, VMH, KEGG or MetaCyc, so a group may be only a fragment of its pathway.

- 2 H2O + R-CN ⇌ NH3 + Carboxylic acid in the cytosol. Nitrile aminohydrolase (EC 3.5.5.1, 3.5.5.2, 3.5.5.5, 3.5.5.7), no gene assigned.
- ADP + Carbamoylphosphate → ATP + H+ + Carbamate in the cytosol. ATP:carbamate phosphotransferase (EC 2.7.2.2), no gene assigned.
- 16 H2O + 16 ATP + N2 + 8 Reducedferredoxin ⇌ 16 ADP + 16 Phosphate + 2 NH3 + 6 H+ + 8 Oxidizedferredoxin + H2 in the cytosol. reduced ferredoxin:dinitrogen oxidoreductase (ATP-hydrolysing) (EC 1.18.6.1), no gene assigned.
- O2 + FMNH2 + Ethylnitronate → H2O + FMN + Acetaldehyde + Nitrite in the cytosol. ethylnitronate:oxygen 2-oxidoreductase (nitrite-forming) (EC 1.13.12.16), no gene assigned.